One subsystem of BOM_ss5_draft (dr-richard-barker/Myco_tissue_RNAseq), a genome-scale metabolic model of an organism or community that the file does not name: 21 reactions and 7 genes.
The model file names no subsystems; reactions are grouped by the subsystem or pathway that their identifiers have in BiGG, VMH, KEGG or MetaCyc, so a group may be only a fragment of its pathway.

1. (1R)-hydroxy-(2R)-glutathionyl-1,2-dihydronaphthalene glutathione-lyase (epoxide-forming), EC 2.5.1.18
   (1R,2S)-Naphthalene epoxide + GSH ⇌ (1R)-Hydroxy-(2R)-glutathionyl-1,2-dihydronaphthalene  (cytosol)
   Genes: KAN1674419.1 or KAN1677292.1 or KAN1678107.1 or KAN1680927.1 or KAN1682967.1

2. (1R)-glutathionyl-(2R)-hydroxy-1,2-dihydronaphthalene glutathione-lyase (epoxide-forming), EC 2.5.1.18
   (1S,2R)-Naphthalene epoxide + GSH ⇌ (1R)-Glutathionyl-(2R)-hydroxy-1,2-dihydronaphthalene  (cytosol)
   Genes: KAN1674419.1 or KAN1677292.1 or KAN1678107.1 or KAN1680927.1 or KAN1682967.1

3. (1S)-hydroxy-(2S)-glutathionyl-1,2-dihydronaphthalene glutathione-lyase (epoxide-forming), EC 2.5.1.18
   GSH + (1S,2R)-Naphthalene epoxide ⇌ (1S)-Hydroxy-(2S)-glutathionyl-1,2-dihydronaphthalene  (cytosol)
   Genes: KAN1674419.1 or KAN1677292.1 or KAN1678107.1 or KAN1680927.1 or KAN1682967.1

4. 1-nitro-7-hydroxy-8-glutathionyl-7,8-dihydronaphthalene glutathione-lyase (epoxide-forming), EC 2.5.1.18
   1-Nitronaphthalene-7,8-oxide + GSH → 1-Nitro-7-hydroxy-8-glutathionyl-7,8-dihydronaphthalene  (cytosol)
   Genes: KAN1674419.1 or KAN1677292.1 or KAN1678107.1 or KAN1680927.1 or KAN1682967.1

5. 1-nitro-7-glutathionyl-8-hydroxy-7,8-dihydronaphthalene glutathione-lyase (epoxide-forming), EC 2.5.1.18
   GSH + 1-Nitronaphthalene-7,8-oxide → 1-Nitro-7-glutathionyl-8-hydroxy-7,8-dihydronaphthalene  (cytosol)
   Genes: KAN1674419.1 or KAN1677292.1 or KAN1678107.1 or KAN1680927.1 or KAN1682967.1

6. 1-nitro-5-hydroxy-6-glutathionyl-5,6-dihydronaphthalene glutathione-lyase (epoxide-forming), EC 2.5.1.18
   1-Nitronaphthalene-5,6-oxide + GSH → 1-Nitro-5-hydroxy-6-glutathionyl-5,6-dihydronaphthalene  (cytosol)
   Genes: KAN1674419.1 or KAN1677292.1 or KAN1678107.1 or KAN1680927.1 or KAN1682967.1

7. 1-nitro-5-glutathionyl-6-hydroxy-5,6-dihydronaphthalene glutathione-lyase (epoxide-forming), EC 2.5.1.18
   GSH + 1-Nitronaphthalene-5,6-oxide → 1-Nitro-5-glutathionyl-6-hydroxy-5,6-dihydronaphthalene  (cytosol)
   Genes: KAN1674419.1 or KAN1677292.1 or KAN1678107.1 or KAN1680927.1 or KAN1682967.1

8. 3,4-dihydro-3-hydroxy-4-S-glutathionyl bromobenzene glutathione-lyase (epoxide-forming), EC 2.5.1.18
   Bromobenzene-3,4-oxide + GSH → 3,4-Dihydro-3-hydroxy-4-S-glutathionyl bromobenzene  (cytosol)
   Genes: KAN1674419.1 or KAN1677292.1 or KAN1678107.1 or KAN1680927.1 or KAN1682967.1

9. 2,3-dihydro-2-S-glutathionyl-3-hydroxy bromobenzene glutathione-lyase (epoxide-forming), EC 2.5.1.18
   Bromobenzene-2,3-oxide + GSH → 2,3-Dihydro-2-S-glutathionyl-3-hydroxy bromobenzene  (cytosol)
   Genes: KAN1674419.1 or KAN1677292.1 or KAN1678107.1 or KAN1680927.1 or KAN1682967.1

10. 4,5-dihydro-4-hydroxy-5-S-glutathionyl-benzo[a]pyrene glutathione-lyase (epoxide-forming), EC 2.5.1.18
   Benzo[a]pyrene-4,5-oxide + GSH → 4,5-Dihydro-4-hydroxy-5-S-glutathionyl-benzo[a]pyrene  (cytosol)
   Genes: KAN1674419.1 or KAN1677292.1 or KAN1678107.1 or KAN1680927.1 or KAN1682967.1

11. 7,8-dihydro-7-hydroxy-8-S-glutathionyl-benzo[a]pyrene hydrolase, EC 2.5.1.18
   Benzo[a]pyrene-7,8-diol + GSH ⇌ 7,8-Dihydro-7-hydroxy-8-S-glutathionyl-benzo[a]pyrene + H2O  (cytosol)
   Genes: KAN1674419.1 or KAN1677292.1 or KAN1678107.1 or KAN1680927.1 or KAN1682967.1

12. 7,8-dihydro-7-hydroxy-8-S-glutathionyl-benzo[a]pyrene hydrolase, EC 2.5.1.18
   Benzo[a]pyrene-cis-7,8-dihydrodiol + GSH ⇌ H2O + 7,8-Dihydro-7-hydroxy-8-S-glutathionyl-benzo[a]pyrene  (cytosol)
   Genes: KAN1674419.1 or KAN1677292.1 or KAN1678107.1 or KAN1680927.1 or KAN1682967.1

13. S-(2,2-dichloro-1-hydroxy)ethyl-glutathione 2,2-dichloroacetaldehyde-lyase (glutathione-forming), EC 2.5.1.18
   2,2-Dichloroacetaldehyde + GSH ⇌ S-(2,2-Dichloro-1-hydroxy)ethyl glutathione  (cytosol)
   Genes: KAN1674419.1 or KAN1677292.1 or KAN1678107.1 or KAN1680927.1 or KAN1682967.1

14. 1,1-dichloroethylene-epoxide:glutathione S-(chloroepoxyethyl)transferase [2-(S-glutathionyl)acetyl-chloride-forming], EC 2.5.1.18
   2,2-Dichlorooxirane + GSH → Cl- + 2-(S-Glutathionyl)acetyl chloride + H+  (cytosol)
   Genes: KAN1674419.1 or KAN1677292.1 or KAN1678107.1 or KAN1680927.1 or KAN1682967.1

15. 2-(S-glutathionyl)acetyl-chloride:glutathione 2-(S-glutathionyl)acetyltransferase, EC 2.5.1.18
   GSH + 2-(S-Glutathionyl)acetyl chloride → H+ + Cl- + 2-(S-Glutathionyl)acetyl glutathione  (cytosol)
   Genes: KAN1674419.1 or KAN1677292.1 or KAN1678107.1 or KAN1680927.1 or KAN1682967.1

16. chloroacetyl-chloride:glutathione S-chloroacetyltransferase, EC 2.5.1.18
   Chloroacetyl chloride + GSH → S-(2-Chloroacetyl)glutathione + H+ + Cl-  (cytosol)
   Genes: KAN1674419.1 or KAN1677292.1 or KAN1678107.1 or KAN1680927.1 or KAN1682967.1

17. trichloroethene:glutathione S-(1,2-dichlorovinyl)transferase, EC 2.5.1.18
   TCE + GSH → DCVG + H+ + Cl-  (cytosol)
   Genes: KAN1674419.1 or KAN1677292.1 or KAN1678107.1 or KAN1680927.1 or KAN1682967.1

18. Trichloroethanol:NAD+ oxidoreductase, EC 1.1.1.1
   Chloral hydrate + NADH + H+ ⇌ Trichloroethanol + H2O + NAD  (cytosol)
   Genes: KAN1670757.1 or KAN1682943.1

19. 1,2-dibromoethane:glutathione ethylenetransferase (episulfonium-forming), EC 2.5.1.18
   1,2-Dibromoethane + GSH → 2 HBr + Glutathione episulfonium ion + H+  (cytosol)
   Genes: KAN1674419.1 or KAN1677292.1 or KAN1678107.1 or KAN1680927.1 or KAN1682967.1

20. 2-bromoacetaldehyde:glutathione S-(formylmethyl)transferase, EC 2.5.1.18
   2-Bromoacetaldehyde + GSH → S-(Formylmethyl)glutathione + H+ + HBr  (cytosol)
   Genes: KAN1674419.1 or KAN1677292.1 or KAN1678107.1 or KAN1680927.1 or KAN1682967.1

21. glutathione-S-transferase, EC 2.5.1.18
   2,3-Epoxyaflatoxin B1 + GSH ⇌ Aflatoxin B1exo-8,9-epoxide-GSH  (cytosol)
   Genes: KAN1674419.1 or KAN1677292.1 or KAN1678107.1 or KAN1680927.1 or KAN1682967.1

Genes: KAN1674419.1, KAN1677292.1, KAN1678107.1, KAN1680927.1, KAN1682967.1, KAN1670757.1, KAN1682943.1

Subsystem: Metabolism of xenobiotics by cytochrome P450